Pentose phosphate pathway in Mycobacterium triplex
Subsystem of 47839.7 (emmamglass/ProbioticsAndWomensHealth), a genome-scale metabolic model of Mycobacterium triplex. It holds 19 reactions and 30 genes.
The model file names no subsystems; reactions are grouped by the subsystem or pathway that their identifiers have in BiGG, VMH, KEGG or MetaCyc, so a group may be only a fragment of its pathway.
Gene identifiers with a prefix, such as mfj:MFLOJ_27760, appear to be sequence matches in KEGG and can belong to other species.

1. 2-Deoxy-D-Ribose-5-Phosphate Acetaldehyde-Lyase (D-Glyceraldehyde-3-Phosphate-Forming), EC 4.1.2.4
   deoxyribose-5-phosphate <=> Acetaldehyde + Glyceraldehyde3-phosphate  (cytosol)
   Genes: mfj:MFLOJ_27760

2. Transketolase, EC 2.2.1.1
   D-Xylulose5-phosphate + alpha-D-Ribose 5-phosphate <=> Sedoheptulose7-phosphate + Glyceraldehyde3-phosphate  (cytosol)
   Genes: rfa:A3L23_04943 or apv:Apar_0129 or mshg:MSG_02123

3. D-Fructose 6-phosphate:D-glyceraldehyde-3-phosphate glycolaldehyde transferase, EC 2.2.1.1
   D-Xylulose5-phosphate + D-Erythrose4-phosphate <=> 6-O-phosphonato-beta-D-fructofuranose + Glyceraldehyde3-phosphate  (cytosol)
   Genes: rfa:A3L23_04943 or apv:Apar_0129 or mshg:MSG_02123

4. Transaldolase, EC 2.2.1.2
   Glyceraldehyde3-phosphate + Sedoheptulose7-phosphate <=> D-fructose-6-phosphate + D-Erythrose4-phosphate  (cytosol)
   Genes: mfj:MFLOJ_19490 or mfj:MFLOJ_11400

5. Ribokinase, EC 2.7.1.15
   D-Ribose + ATP <=> ribose-5-phosphate + ADP + H+  (cytosol)
   Genes: mfj:MFLOJ_52720

6. 5-phosphoribose pyrophosphorylase, EC 2.7.6.1
   ATP + ribose-5-phosphate <=> AMP + H+ + PRPP  (cytosol)
   Genes: mshg:MSG_03996

7. 5-phosphoribose isomerase, EC 5.3.1.6
   ribose-5-phosphate <=> D-Ribulose5-phosphate  (cytosol)
   Genes: mfj:MFLOJ_52160

8. Erythrose-4-Phosphate Epimerase, EC 5.1.3.1
   D-Ribulose5-phosphate <=> D-Xylulose5-phosphate  (cytosol)
   Genes: mfj:MFLOJ_11780

9. D-Xylulose 5-Phosphate D-Glyceraldehyde-3-Phosphate-Lyase (Adding Phosphate; Acetyl-Phosphate-Forming), EC 4.1.2.22, 4.1.2.9
   Phosphate + D-Xylulose5-phosphate => H2O + Glyceraldehyde3-phosphate + Acetylphosphate  (cytosol)
   Genes: mfj:MFLOJ_05990

10. Phosphogluconate Dehydrogenase (Decarboxylating), EC 1.1.1.351, 1.1.1.44
   6-Phospho-D-gluconate + NADP <=> NADPH + CO2 + D-Ribulose5-phosphate  (cytosol)
   Genes: mfj:MFLOJ_47660 or aot:AcetOri_orf01937 or mmal:CKJ54_12245 or snu:SPNA45_01674 or mkr:MKOR_00050

11. Deoxyribokinase, EC 2.7.1.15
   ADP + H+ + deoxyribose-5-phosphate <=> Thyminose + ATP  (cytosol)
   Genes: mfj:MFLOJ_52720

12. ATP:(R)-glycerate 2-phosphotransferase, EC 2.7.1.-, 2.7.1.165, 2.7.1.31
   ATP + Glycerate <=> 2-Phospho-D-glycerate + ADP + H+  (cytosol)
   Genes: mfj:MFLOJ_15330 or caer:CSV91_07250 or mfj:MFLOJ_01130

13. 6-phosphoglucose dehydrogenase, EC 1.1.1.49
   beta-D-Glucose 6-phosphate + NADP <=> 6-phospho-D-glucono-1-5-lactone + NADPH + H+  (cytosol)
   Genes: mfj:MFLOJ_47650 or mfj:MFLOJ_04180 or mfj:MFLOJ_11410

14. 6-Phosphogluconolactonase, EC 3.1.1.31
   H2O + 6-phospho-D-glucono-1-5-lactone <=> H+ + 6-Phospho-D-gluconate  (cytosol)
   Genes: mfj:MFLOJ_11430

15. Gluconokinase, EC 2.7.1.12
   GLCN + ATP <=> ADP + H+ + 6-Phospho-D-gluconate  (cytosol)
   Genes: mfj:MFLOJ_03140

16. Phosphoglucomutase, EC 5.4.2.2, 5.4.2.7
   Ribose 1-phosphate <=> alpha-D-Ribose 5-phosphate  (cytosol)
   Genes: stur:STURON_00823 or mfj:MFLOJ_18780

17. beta-D-Glucose:NADP+ 1-oxoreductase, EC 1.1.1.119, 1.1.1.47
   NADP + beta-D-Glucose <=> Gluconolactone + NADPH + H+  (cytosol)
   Genes: bam:Bamb_6448 or mpli:E1742_22405 or cwo:Cwoe_2104

18. beta-D-Glucose:NAD+ 1-oxoreductase, EC 1.1.1.118, 1.1.1.47
   NAD + beta-D-Glucose <=> NADH + H+ + Gluconolactone  (cytosol)
   Genes: bam:Bamb_6448 or mpli:E1742_22405 or cwo:Cwoe_2104

19. D-Glucono-1,5-lactone lactonohydrolase, EC 3.1.1.17
   H2O + Gluconolactone <=> GLCN + H+  (cytosol)
   Genes: gba:J421_5396